One subsystem of Model Exported from COBRA Toolbox (hongzhonglu/yeast_GEM_multi_omics_analysis), a genome-scale metabolic model of Saccharomyces cerevisiae S288C: 6 reactions and 8 genes.

1. glucosamine-6-phosphate deaminase
   alpha-D-glucosamine 6-phosphate + H2O -> ammonium + D-fructose 6-phosphate  (cytoplasm)

2. N-acetylglucosamine-6-phosphate synthase
   acetyl-CoA + alpha-D-glucosamine 6-phosphate -> CoA + H+ + N-acetyl-D-glucosamine 6-phosphate  (cytoplasm)
   Genes: GNA1 [YFL017C]
   Note: alternative MetaNetX ID MNXR124394 (PR #220) | rxnDirection curated (PR #227)

3. UDP-N-acetylglucosamine diphosphorylase
   H+ + N-acetyl-alpha-D-glucosamine 1-phosphate + UTP <-> diphosphate + UDP-N-acetyl-alpha-D-glucosamine  (cytoplasm)
   Genes: QRI1 [YDL103C]

4. chitin synthase
   UDP-N-acetyl-alpha-D-glucosamine -> chitin + H+ + UDP  (cytoplasm)
   Genes: CHS3 [YBR023C] or CHS2 [YBR038W] or CHS1 [YNL192W]

5. NADH:ferricytochrome-b5 oxidoreductase
   NADH + 2 Ferricytochrome b5 <-> H+ + NAD + 2 Ferrocytochrome b5  (cytoplasm)
   Genes: CBR1 [YIL043C] or PGA3 [YML125C]
   Note: added after new annotation (PR #142)

6. NADH-cytochrome b5 reductase 1 (EC 1.6.2.2) (Microsomal cytochrome b reductase) (P35)
   NADH + 2 Ferricytochrome b5 <-> H+ + NAD + 2 Ferrocytochrome b5  (cytoplasm)
   Genes: CBR1 [YIL043C] or MCR1 [YKL150W] or PGA3 [YML125C]
   Note: added after new annotation (PR #142)

Subsystem: Amino sugar and nucleotide sugar metabolism